Gut microbiome atlas model msp_0426: Pyruvate metabolism
Organism: Dialister sp. CAG:486 (metagenomic species pangenome msp_0426)
9 reactions.
The model file names no subsystems; reactions are grouped by the subsystem or pathway that their identifiers have in BiGG, VMH, KEGG or MetaCyc, so a group may be only a fragment of its pathway.

1. (S)-Malate:NADP+ oxidoreductase(oxaloacetate-decarboxylating), EC 1.1.1.38, 1.1.1.39, 1.1.1.40, 4.1.1.3
   NAD + L-Malate ⇌ NADH + CO2 + Pyruvate  (cytosol)

2. ATP:pyruvate,water phosphotransferase, EC 2.7.9.2
   H2O + ATP + Pyruvate → Phosphate + AMP + Phosphoenolpyruvate + H+  (cytosol)

3. Acetyl-CoA:formate C-acetyltransferase, EC 2.3.1.54
   CoA + Pyruvate → Acetyl-CoA + Formate  (cytosol)

4. (S)-Malate:NADP+ oxidoreductase(oxaloacetate-decarboxylating), EC 1.1.1.38, 1.1.1.39, 1.1.1.40, 4.1.1.3
   NADP + L-Malate ⇌ NADPH + CO2 + Pyruvate  (cytosol)

5. (R)-Lactate:NAD+ oxidoreductase, EC 1.1.1.28
   NADH + Pyruvate + H+ → NAD + D-Lactate  (cytosol)

6. Oxaloacetate carboxy-lyase, EC 4.1.1.3
   Oxaloacetate + H+ → CO2 + Pyruvate  (cytosol)

7. (S)-lactaldehyde:NAD+ oxidoreductase, EC 1.2.1.21, 1.2.1.22
   H2O + NAD + L-Lactaldehyde → NADH + 2 H+ + L-Lactate  (cytosol)

8. S-(2-Hydroxyacyl)glutathione hydrolase, EC 3.1.2.6
   H2O + (R)-S-Lactoylglutathione → GSH + H+ + D-Lactate  (cytosol)

9. (R)-S-Lactoylglutathione methylglyoxal-lyase (isomerizing), EC 4.4.1.5
   (R)-S-Lactoylglutathione → GSH + 2-Oxopropanal  (cytosol)